A KEGG organism pathway
Organism: Sphingobium fuliginis ATCC 27551 (Prokaryotes > Bacteria > Alphaproteobacteria > Sphingobium)
Genes are placed on KEGG's reference pathway by orthology. The organism may not use every step.
Only part of this genome's gene assignments is listed here.

## Reactions
Perillyl aldehyde => Perillic acid. Perillyl aldehyde + H2O + NAD+ <=> Perillic acid + NADH + H+ (R06366, EC 1.2.1.3). Catalysed by aldehyde dehydrogenase (NAD+): FIL70_06385.

The pathway described above: Limonene and pinene degradation - Sphingobium fuliginis ATCC 27551
KEGG pathway sufl00903
Class: Metabolism > Metabolism of terpenoids and polyketides
